Selenoamino acid metabolism in an organism or community that the file does not name
Subsystem of SRR9206302.asm1 (Gibbons-Lab/2021_microbiome_course_data), a genome-scale metabolic model of an organism or community that the file does not name. It holds 4 reactions and 3 genes.
The model file names no subsystems; reactions are grouped by the subsystem or pathway that their identifiers have in BiGG, VMH, KEGG or MetaCyc, so a group may be only a fragment of its pathway.

reaction | equation | compartment | EC | gene rule | PMID
SEAHCYSHYD: Se-Adenosylselenohomocysteine hydrolase | H2O + Se-Adenosylselenohomocysteine => Adenosine + Selenohomocysteine | cytosol | 3.3.1.1 | k141_61_53 | -
SEAHCYSHYD_1: Se-Adenosylselenohomocysteine hydrolase | H2O + Se-Adenosylselenohomocysteine <=> Adenosine + Selenohomocysteine | cytosol | 3.3.1.1 | k141_61_53 | -
ACSERL: O3-Acetyl-L-serine acetate-lyase (adding hydrogen sulfide), cytosol | O-Acetyl-L-serine + Selenide => Acetate + Selenocysteine | cytosol | 2.5.1.47 | k141_9_43 | -
SELCYSLY3: Selenocysteine lyase (nadph) | Nicotinamide adenine dinucleotide phosphate - reduced + Selenocysteine => L-Alanine + Nicotinamide adenine dinucleotide phosphate + Selenide | cytosol | - | k141_18_8 | -

Genes: k141_9_43, k141_61_53, k141_18_8